TCA cycle VII (acetate-producers) in an organism or community that the file does not name
Subsystem of GCA_000018045.1 (dienerlab/2026_strain_course), a genome-scale metabolic model of an organism or community that the file does not name. It holds 27 reactions and 20 genes.

1. (S)-Malate:oxygen oxidoreductase, EC 1.1.5.4
   O2 + L-Malate => H2O2 + Oxaloacetate  (cytosol)
   Genes: CP000822_1_472
   KEGG R00360; MetaNetX MNXR101715

2. acetyl-CoA:oxaloacetate C-acetyltransferase (thioester-hydrolysing), EC 2.3.3.3, 2.3.3.16, 2.3.3.1
   H2O + Acetyl-CoA + Oxaloacetate => H+ + CoA + Citrate  (cytosol)
   Genes: CP000822_1_2014 or CP000822_1_2348
   KEGG R00351; MetaNetX MNXR96920

3. citrate hydroxymutase, EC 4.2.1.3
   Citrate <=> Isocitrate  (cytosol)
   Genes: CP000822_1_1133 or CP000822_1_1956 or CP000822_1_2347 or CP000822_1_2705
   KEGG R01324; MetaNetX MNXR95384

4. Isocitrate:NADP+ oxidoreductase (decarboxylating), EC 1.1.1.42
   NADP + Isocitrate => CO2 + NADPH + 2-Oxoglutarate  (cytosol)
   Genes: CP000822_1_1523
   KEGG R00267; MetaNetX MNXR100781

5. Isocitrate:NADP+ oxidoreductase (decarboxylating), EC 1.1.1.42
   NADP + Isocitrate <=> H+ + NADPH + Oxalosuccinate  (cytosol)
   Genes: CP000822_1_1523
   KEGG R01899; MetaNetX MNXR105340

6. oxalosuccinate carboxy-lyase (2-oxoglutarate-forming), EC 1.1.1.42
   H+ + Oxalosuccinate => CO2 + 2-Oxoglutarate  (cytosol)
   Genes: CP000822_1_1523
   KEGG R00268; MetaNetX MNXR105305

7. Isocitrate:NADP+ oxidoreductase, EC 1.1.1.42
   NADP + D-threo-Isocitric acid <=> H+ + NADPH + Oxalosuccinate  (cytosol)
   Genes: CP000822_1_1523

8. Isocitrate:NADP+ oxidoreductase, EC 1.1.1.42
   NADP + D-erythro-Isocitric acid <=> H+ + NADPH + Oxalosuccinate  (cytosol)
   Genes: CP000822_1_1523

9. isocitrate hydro-lyase (cis-aconitate-forming), EC 4.2.1.3
   Isocitrate <=> H2O + cis-Aconitate  (cytosol)
   Genes: CP000822_1_1133 or CP000822_1_1956 or CP000822_1_2347 or CP000822_1_2705
   KEGG R01900; MetaNetX MNXR95387

10. citrate hydro-lyase (cis-aconitate-forming), EC 4.2.1.3
   Citrate <=> H2O + cis-Aconitate  (cytosol)
   Genes: CP000822_1_1133 or CP000822_1_1956 or CP000822_1_2347 or CP000822_1_2705
   KEGG R01325; MetaNetX MNXR95386

11. isocitrate hydro-lyase (cis-aconitate-forming), EC 4.2.1.3
   D-threo-Isocitric acid <=> H2O + cis-Aconitate  (cytosol)
   Genes: CP000822_1_1133 or CP000822_1_1956 or CP000822_1_2347 or CP000822_1_2705

12. isocitrate hydro-lyase (cis-aconitate-forming), EC 4.2.1.3
   D-erythro-Isocitric acid <=> H2O + cis-Aconitate  (cytosol)
   Genes: CP000822_1_1133 or CP000822_1_1956 or CP000822_1_2347 or CP000822_1_2705

13. citrate hydroxymutase, EC 4.2.1.3
   Citrate <=> D-threo-Isocitric acid  (cytosol)
   Genes: CP000822_1_1133 or CP000822_1_1956 or CP000822_1_2347 or CP000822_1_2705

14. Isocitrate:NADP+ oxidoreductase (decarboxylating), EC 1.1.1.42
   NADP + D-threo-Isocitric acid => CO2 + NADPH + 2-Oxoglutarate  (cytosol)
   Genes: CP000822_1_1523

15. citrate hydroxymutase, EC 4.2.1.3
   Citrate <=> D-erythro-Isocitric acid  (cytosol)
   Genes: CP000822_1_1133 or CP000822_1_1956 or CP000822_1_2347 or CP000822_1_2705

16. Isocitrate:NADP+ oxidoreductase (decarboxylating), EC 1.1.1.42
   NADP + D-erythro-Isocitric acid => CO2 + NADPH + 2-Oxoglutarate  (cytosol)
   Genes: CP000822_1_1523

17. (S)-malate hydro-lyase (fumarate-forming), EC 4.2.1.2
   L-Malate <=> H2O + Fumarate  (cytosol)
   Genes: CP000822_1_1350 or CP000822_1_1351 or CP000822_1_2003 or CP000822_1_3078 or CP000822_1_3122 or CP000822_1_3574
   KEGG R01082; MetaNetX MNXR99705

18. fumarate reductase, EC 1.3.5.1
   Fumarate + Menaquinol 8 => Succinate + Menaquinone 8  (cytosol)
   Genes: (CP000822_1_172 or CP000822_1_2011 or CP000822_1_3061 or CP000822_1_3062) and CP000822_1_3063 and CP000822_1_3064

19. fumarate reductase complex (i.e. FRD, involved in anaerobic respiration, repressed in aerobic respiration), EC 1.3.5.1
   Succinate + Ubiquinone-8 => Fumarate + Ubiquinol-8  (cytosol)
   Genes: (CP000822_1_172 or CP000822_1_2011 or CP000822_1_3061 or CP000822_1_3062) and CP000822_1_3063 and CP000822_1_3064

20. fumarate reductase, EC 1.3.5.1
   Fumarate + 2-Demethylmenaquinol 8 => Succinate + 2-Demethylmenaquinone 8  (cytosol)
   Genes: (CP000822_1_172 or CP000822_1_2011 or CP000822_1_3061 or CP000822_1_3062) and CP000822_1_3063 and CP000822_1_3064

21. Succinic dehydrogenase, EC 1.3.5.1
   Succinate + Ubiquinone-6 => Fumarate + Ubiquinol-6  (cytosol)
   Genes: (CP000822_1_172 or CP000822_1_2011 or CP000822_1_3061 or CP000822_1_3062) and CP000822_1_3063 and CP000822_1_3064

22. fumarate reductase, EC 1.3.5.1
   Fumarate + Menaquinol6 => Succinate + Menaquinone6  (cytosol)
   Genes: (CP000822_1_172 or CP000822_1_2011 or CP000822_1_3061 or CP000822_1_3062) and CP000822_1_3063 and CP000822_1_3064

23. succinate dehydrogenase (menaquinol 7:0 proton), EC 1.3.5.1
   Fumarate [cytosol] + mql7 [extracellular space] <=> Succinate [cytosol] + Menaquinone 7 [extracellular space]
   Genes: (CP000822_1_172 or CP000822_1_2011 or CP000822_1_3061 or CP000822_1_3062) and CP000822_1_3063 and CP000822_1_3064

24. MDH4, EC 1.1.5.4
   L-Malate + Menaquinone6 => Oxaloacetate + Menaquinol6  (cytosol)
   Genes: CP000822_1_472

25. succinate dehydrogenase (methylmenaquinol 7: 0proton), EC 1.3.5.1
   Fumarate [cytosol] + methymenaquinol 7 [extracellular space] => Succinate [cytosol] + methylmenaquinone 7 [extracellular space]
   Genes: (CP000822_1_172 or CP000822_1_2011 or CP000822_1_3061 or CP000822_1_3062) and CP000822_1_3063 and CP000822_1_3064

26. Malate dehydrogenase (menaquinone 8 as acceptor), EC 1.1.5.4
   L-Malate + Menaquinone 8 => Oxaloacetate + Menaquinol 8  (cytosol)
   Genes: CP000822_1_472

27. FAD-dependent malate dehydrogenase, EC 1.1.5.4
   L-Malate + Ubiquinone-8 => Oxaloacetate + Ubiquinol-8  (cytosol)
   Genes: CP000822_1_472